mixed acid fermentation in Eubacterium ventriosum ATCC 27560
Subsystem of Generated by homology with MetaCyc database (JunGeng/Microbiota-D3), a genome-scale metabolic model of Eubacterium ventriosum ATCC 27560. It holds 8 reactions and 10 genes.

reaction | equation | compartment | EC | gene rule | PMID
FUMHYDR-RXN: fumarase;fumarate hydratase;fumarase C;fumarase A;fumarase B | (S)-malate ⇌ fumarate + H2O | system | 4.2.1.2 | NQ558_RS02210 | -
CITSYN-RXN: citrate synthase | acetyl-CoA + oxaloacetate + H2O → citrate + CoA + H+ | system | 2.3.3.16, 2.3.3.1 | NQ558_RS05885 or NQ558_RS06635 or NQ558_RS11215 | -
ACETATEKIN-RXN: acetate kinase | acetate + ATP ⇌ acetyl phosphate + ADP | system | 2.7.2.1 | NQ558_RS08295 | -
PHOSACETYLTRANS-RXN: phosphate acetyltransferase;phosphotransacetylase | acetyl-CoA + phosphate ⇌ acetyl phosphate + CoA | system | 2.3.1.8 | pta | -
ISOCITDEH-RXN: isocitrate dehydrogenase;NADP-dependent isocitrate dehydrogenase;NADP+-dependent isocitrate dehydrogenase | NADP+ + D-threo-isocitrate ⇌ 2-oxoglutarate + CO2 + NADPH | system | 1.1.1.42 | NQ558_RS07795 | -
PYRUVFORMLY-RXN: pyruvate formate-lyase;pyruvate formate lyase | acetyl-CoA + formate ⇌ CoA + pyruvate | system | 2.3.1.54 | grcA3 | -
DLACTDEHYDROGNAD-RXN: D-lactate dehydrogenase | NADH + H+ + pyruvate → (R)-lactate + NAD+ | system | 1.1.1.28 | NQ558_RS05810 | -
PEPDEPHOS-RXN: pyruvate kinase | ADP + phosphoenolpyruvate + H+ → ATP + pyruvate | system | 2.7.1.40 | pyk | -